One subsystem of I46 (AGStecher/OMM12-Resource), a genome-scale metabolic model of [Clostridium] innocuum: 22 reactions and 1 gene.

reaction | equation | compartment | EC | gene rule | PMID
ATP:cytidine 5'-phosphotransferase | ATP + Cytidine -> H+ + ADP + CMP | cytosol | 2.7.1.48 | QQR26072_1 | -
UTP:cytidine 5'-phosphotransferase | UTP + Cytidine -> H+ + UDP + CMP | cytosol | 2.7.1.48 | QQR26072_1 | -
GTP:cytidine 5'-phosphotransferase | GTP + Cytidine -> H+ + GDP + CMP | cytosol | 2.7.1.48 | QQR26072_1 | -
ITP:cytidine 5'-phosphotransferase | Cytidine + ITP -> H+ + CMP + IDP | cytosol | 2.7.1.48 | QQR26072_1 | -
dATP:cytidine 5'-phosphotransferase | Cytidine + dATP -> H+ + CMP + dADP | cytosol | 2.7.1.48 | QQR26072_1 | -
Cytidine aminohydrolase | H2O + H+ + Cytidine -> NH3 + Uridine | cytosol | 3.5.4.5, 3.5.4.14 | - | -
ATP:uridine 5'-phosphotransferase | ATP + Uridine -> H+ + ADP + UMP | cytosol | 2.7.1.48 | QQR26072_1 | -
UTP:uridine 5'-phosphotransferase | UTP + Uridine -> H+ + UDP + UMP | cytosol | 2.7.1.48 | QQR26072_1 | -
GTP:uridine 5'-phosphotransferase | GTP + Uridine -> H+ + UMP + GDP | cytosol | 2.7.1.48 | QQR26072_1 | -
ITP:uridine 5'-phosphotransferase | ITP + Uridine -> H+ + UMP + IDP | cytosol | 2.7.1.48 | QQR26072_1 | -
dATP:uridine 5'-phosphotransferase | Uridine + dATP -> H+ + UMP + dADP | cytosol | 2.7.1.48 | QQR26072_1 | -
dGTP:uridine 5'-phosphotransferase | Uridine + dGTP -> H+ + UMP + dGDP | cytosol | 2.7.1.48 | QQR26072_1 | -
dTTP:uridine 5'-phosphotransferase | Uridine + TTP -> H+ + UMP + dTDP | cytosol | 2.7.1.48 | QQR26072_1 | -
dCTP:uridine 5'-phosphotransferase | Uridine + dCTP -> H+ + UMP + dCDP | cytosol | 2.7.1.48 | QQR26072_1 | -
dUTP:uridine 5'-phosphotransferase | Uridine + dUTP -> H+ + UMP + dUDP | cytosol | 2.7.1.48 | QQR26072_1 | -
dGTP:cytidine 5'-phosphotransferase | Cytidine + dGTP -> H+ + CMP + dGDP | cytosol | 2.7.1.48 | QQR26072_1 | -
dTTP:cytidine 5'-phosphotransferase | Cytidine + TTP -> H+ + CMP + dTDP | cytosol | 2.7.1.48 | QQR26072_1 | -
dCTP:cytidine 5'-phosphotransferase | Cytidine + dCTP -> H+ + CMP + dCDP | cytosol | 2.7.1.48 | QQR26072_1 | -
dUTP:cytidine 5'-phosphotransferase | Cytidine + dUTP -> H+ + CMP + dUDP | cytosol | 2.7.1.48 | QQR26072_1 | -
Deoxycytidine aminohydrolase | H2O + H+ + Deoxycytidine -> NH3 + Deoxyuridine | cytosol | 3.5.4.5, 3.5.4.14 | - | -
5'-deoxy-5-fluorocytidine aminohydrolase | H2O + H+ + 5'-Deoxy-5-fluorocytidine -> NH3 + Doxifluridine | cytosol | 3.5.4.5, 3.5.4.14 | - | -
ATP:5-fluorouridine 5'-phosphotransferase | ATP + 5-Fluorouridine -> ADP + 5-Fluorouridine monophosphate | cytosol | 2.7.1.48 | QQR26072_1 | -

Subsystem: pyrimidine ribonucleosides salvage I